One subsystem of Lactobacillus crispatus strain UMNLC8 (Tjmoutinho/Lactobacillus), a genome-scale metabolic model of Lactobacillus crispatus: 3 reactions and 1 gene.
The model file names no subsystems; reactions are grouped by the subsystem or pathway that their identifiers have in BiGG, VMH, KEGG or MetaCyc, so a group may be only a fragment of its pathway.

1. rxn07875, EC 1.2.1.-, 1.2.1.86
   H2O + NAD + Geranial <-> NADH + 2 H+ + Geranic acid  (cytosol)
   Genes: 47770__SBML_DOTFSBML_DOT__peg_._1761

2. rxn07876, EC 1.2.1.-
   H2O + NAD + (R)-(+)-Citronellal <-> NADH + 2 H+ + Citronellate  (cytosol)
   Genes: 47770__SBML_DOTFSBML_DOT__peg_._1761

3. rxn07885, EC 1.2.1.-
   H2O + NAD + (S)-(-)-Citronellal <-> NADH + 2 H+ + Citronellate  (cytosol)
   Genes: 47770__SBML_DOTFSBML_DOT__peg_._1761

Subsystem: Geraniol degradation